One subsystem of pruned_model (marichards/methanococcus), a genome-scale metabolic model of an organism or community that the file does not name: 15 reactions and 13 genes.
The model file names no subsystems; reactions are grouped by the subsystem or pathway that their identifiers have in BiGG, VMH, KEGG or MetaCyc, so a group may be only a fragment of its pathway.

reaction | equation | compartment | EC | gene rule | PMID
L-Homoserine:NADP+ oxidoreductase | NADP + L-Homoserine ⇌ H + NADPH + L-Aspartate4-semialdehyde | cytosol | 1.1.1.3 | fig|267377.1.peg.1702 | -
L-Homoserine:NAD+ oxidoreductase | NAD + L-Homoserine ⇌ H + NADH + L-Aspartate4-semialdehyde | cytosol | 1.1.1.3 | fig|267377.1.peg.1702 | -
3-Phospho-D-glycerate:NAD+ 2-oxidoreductase | NAD + 3-Phosphoglycerate ⇌ H + NADH + 3-Phosphonooxypyruvate | cytosol | 1.1.1.95 | fig|267377.1.peg.1588 or fig|267377.1.peg.870 | -
3-Phosphoserine:2-oxoglutarate aminotransferase | 3-Phosphonooxypyruvate + L-Glutamate → 2-Oxoglutarate + phosphoserine | cytosol | 2.6.1.52 | fig|267377.1.peg.391 | -
L-O-Phosphoserine phosphohydrolase | H2O + phosphoserine → H + Phosphate + L-Serine | cytosol | 3.1.3.3 | fig|267377.1.peg.542 or fig|267377.1.peg.541 | -
L-Serine hydro-lyase (adding indoleglycerol-phosphate) | L-Serine + Indoleglycerol_phosphate → H2O + Glyceraldehyde3-phosphate + L-Tryptophan | cytosol | 4.2.1.20 | fig|267377.1.peg.1002 and fig|267377.1.peg.1003 | -
5,10-Methylenetetrahydrofolate:glycine hydroxymethyltransferase | L-Serine + Tetrahydrofolate → H2O + Glycine + 5-10-Methylenetetrahydrofolate | cytosol | 2.1.2.1 | unknown gene | -
L-Serine hydro-lyase (adding homocysteine) | H2S + L-Serine → H2O + L-Cysteine | cytosol | 4.2.1.22 | unknown gene | -
ATP:L-homoserine O-phosphotransferase | L-Homoserine + ATP ⇌ ADP + O-Phospho-L-homoserine | cytosol | 2.7.1.39 | fig|267377.1.peg.295 | -
O-Phospho-L-homoserine phospho-lyase (adding water) | H2O + O-Phospho-L-homoserine → H + L-Threonine + Phosphate | cytosol | 4.2.3.1, 4.2.99.2 | fig|267377.1.peg.135 | -
L-threonine ammonia-lyase | L-Threonine → NH3 + 2-Oxobutyrate | cytosol | 4.3.1.19 | unknown gene | -
L-Threonine:NAD+ oxidoreductase | L-Threonine + NAD → H + NADH + L-2-Amino-acetoacetate | cytosol | 1.1.1.103 | unknown gene | -
Succinyl-CoA:glycine C-succinyl-transferase(decarboxylating) | CoA + L-2-Amino-acetoacetate → Acetyl-CoA + Glycine | cytosol | 2.3.1.29 | fig|267377.1.peg.1574 | -
ATP:L-aspartate 4-phosphotransferase | H + ATP + L-Aspartate ⇌ ADP + 4-Phospho-L-aspartate | cytosol | 2.7.2.4 | fig|267377.1.peg.1017 | -
L-Aspartate-4-semialdehyde:NADP+ oxidoreductase (phosphorylating) | NADPH + 4-Phospho-L-aspartate → NADP + Phosphate + L-Aspartate4-semialdehyde | cytosol | 1.2.1.11 | fig|267377.1.peg.1391 | -

Genes: fig|267377.1.peg.1702, fig|267377.1.peg.1588, fig|267377.1.peg.870, fig|267377.1.peg.135, fig|267377.1.peg.1002, fig|267377.1.peg.1003, fig|267377.1.peg.295, fig|267377.1.peg.1017, fig|267377.1.peg.1391, fig|267377.1.peg.542, fig|267377.1.peg.541, fig|267377.1.peg.391, fig|267377.1.peg.1574

Subsystem: Glycine, serine and threonine metabolism